Cardiolipin Biosynthesis CL(10:0/a-13:0/i-13:0/14:0) (SMP0179421)

Organism: Homo sapiens
Category: Metabolic

Summary
Cardiolipin (CL) is an important component of the inner mitochondrial membrane where it constitutes about 20% of the total lipid composition. It is essential for the optimal function of numerous enzymes that are involved in mitochondrial energy metabolism (Wikipedia). Cardiolipin biosynthesis occurs mainly in the mitochondria, but there also exists an alternative synthesis route for CDP-diacylglycerol that takes place in the endoplasmic reticulum. This second route may supplement this pathway. All membrane-localized enzymes are coloured dark green in the image. First, dihydroxyacetone phosphate (or glycerone phosphate) from glycolysis is used by the cytosolic enzyme glycerol-3-phosphate dehydrogenase [NAD(+)] to synthesize sn-glycerol 3-phosphate. Second, the mitochondrial outer membrane enzyme glycerol-3-phosphate acyltransferase esterifies an acyl-group to the sn-1 position of sn-glycerol 3-phosphate to form 1-acyl-sn-glycerol 3-phosphate (lysophosphatidic acid or LPA). Third, the enzyme 1-acyl-sn-glycerol-3-phosphate acyltransferase converts LPA into phosphatidic acid (PA or 1,2-diacyl-sn-glycerol 3-phosphate) by esterifying an acyl-group to the sn-2 position of the glycerol backbone. PA is then transferred to the inner mitochondrial membrane to continue cardiolipin synthesis. Fourth, magnesium-dependent phosphatidate cytidylyltransferase catalyzes the conversion of PA into CDP-diacylglycerol. Fifth, CDP-diacylglycerol--glycerol-3-phosphate 3-phosphatidyltransferase synthesizes phosphatidylglycerophosphate (PGP). Sixth, phosphatidylglycerophosphatase and protein-tyrosine phosphatase dephosphorylates PGP to form phosphatidylglycerol (PG). Last, cardiolipin synthase catalyzes the synthesis of cardiolipin by transferring a phosphatidyl group from a second CDP-diacylglycerol to PG. It requires a divalent metal cation cofactor.

Reactions among these elements
1. Dihydroxyacetone phosphate + NADH => Glycerol 3-phosphate + NAD; enzyme: Glycerol-3-phosphate dehydrogenase [NAD(+)], cytoplasmic (GPD1)
2. Decanoyl-CoA + Glycerol 3-phosphate => Coenzyme A + LysoPA(10:0/0:0); enzyme: Glycerol-3-phosphate acyltransferase (GPAM), glycerol-3-phosphate acyltransferase
3. LysoPA(10:0/0:0) + Anteisotridecanoyl-CoA => Coenzyme A + PA(10:0/a-13:0); enzyme: 1-Acyl-sn-glycerol-3-phosphate acyltransferase epsilon

Proteins
Glycerol-3-phosphate dehydrogenase [NAD(+)], cytoplasmic (GPD1, P21695); 1-Acyl-sn-glycerol-3-phosphate acyltransferase epsilon (AGPAT5, Q9NUQ2); Phosphatidate cytidylyltransferase 2 (CDS2, O95674); CDP-diacylglycerol--glycerol-3-phosphate 3-phosphatidyltransferase, mitochondrial (PGS1, Q32NB8); Phosphatidylglycerophosphatase and protein-tyrosine phosphatase 1 (PTPMT1, Q8WUK0); Cardiolipin synthase (CRLS1, Q9UJA2)

Metabolites
Anteisotridecanoyl-CoA; Cytidine monophosphate; Cytidine triphosphate; Decanoyl-CoA; Dihydroxyacetone phosphate; Glycerol 3-phosphate; LysoPA(10:0/0:0); NAD; NADH; PA(10:0/a-13:0); PG(16:0/16:0)

References
PMID 16678169, PMID 21173190, PMID 22409430, PMID 16460752, PMID 24549054, PMID 7772607, PMID 14702039, PMID 17974005